A KEGG organism pathway
Organism: Staphylococcus epidermidis PM221 (Prokaryotes > Bacteria > Bacilli > Staphylococcus)
Genes are placed on KEGG's reference pathway by orthology. The organism may not use every step.

[Genes]
* SEB_01144: Dihydrofolate reductase [K00287; EC 1.5.1.3]
* SEB_01145: Thymidylate synthase [K00560; EC 2.1.1.45]
* SEB_01722: Serine hydroxymethyltransferase [K00600; EC 2.1.2.1]
* SEB_01256: 5-formyltetrahydrofolate cyclo-ligase [K01934; EC 6.3.3.2]

Name of this pathway: Folate transport and metabolism - Staphylococcus epidermidis PM221
KEGG pathway sepp04981
Class: Organismal Systems > Digestive system
